One subsystem of ecModel (SysBioChalmers/EnzymeConstrained_humanModels), a genome-scale metabolic model of Homo sapiens: 1572 reactions and 132 genes (part 2 of 8).

reaction | equation | compartment | EC | gene rule | PMID
(No28) | 1.177e-05 prot_P11509 [extracellular] + pmet_HMR_0937 [cytosol] => 16(R)-HETE [cytosol] + H2O [cytosol] + NADP+ [cytosol] | several | - | CYP2A6 | -
(arm) | arachidonate + H+ + NADPH + O2 => pmet_HMR_0938 | cytosol | - | CYP3A43 or CYP2D6 or CYP3A5 or CYP2C18 or CYP2E1 or CYP2J2 or CYP19A1 or CYP1B1 or CYP2C9 or CYP2C8 or CYP1A1 or CYP1A2 or CYP4B1 or CYP2U1 or CYP3A4 or CYP3A7 or CYP2C19 or CYP2S1 or CYP4F11 or CYP4Z1 or CYP4F12 or CYP4X1 or CYP4F8 or CYP2B6 or CYP2F1 or CYP2A13 or CYP2A7 or CYP2A6 or ENSG00000272532 or ENSG00000275211 or ENSG00000280905 or CYP3A7-CYP3A51P or ENSG00000282966 or ENSG00000283284 | -
(No1) | 2.1786e-05 prot_Q9HB55 [extracellular] + pmet_HMR_0938 [cytosol] => 17-HETE [cytosol] + H2O [cytosol] + NADP+ [cytosol] | several | - | CYP3A43 | -
(No2) | 2.1786e-05 prot_P10635 [extracellular] + pmet_HMR_0938 [cytosol] => 17-HETE [cytosol] + H2O [cytosol] + NADP+ [cytosol] | several | - | CYP2D6 | -
(No3) | 2.1786e-05 prot_P20815 [extracellular] + pmet_HMR_0938 [cytosol] => 17-HETE [cytosol] + H2O [cytosol] + NADP+ [cytosol] | several | - | CYP3A5 | -
(No4) | 2.1786e-05 prot_P33260 [extracellular] + pmet_HMR_0938 [cytosol] => 17-HETE [cytosol] + H2O [cytosol] + NADP+ [cytosol] | several | - | CYP2C18 | -
(No5) | 1.177e-05 prot_P05181 [extracellular] + pmet_HMR_0938 [cytosol] => 17-HETE [cytosol] + H2O [cytosol] + NADP+ [cytosol] | several | - | CYP2E1 | -
(No6) | 2.1786e-05 prot_P51589 [extracellular] + pmet_HMR_0938 [cytosol] => 17-HETE [cytosol] + H2O [cytosol] + NADP+ [cytosol] | several | - | CYP2J2 | -
(No7) | 5.3163e-06 prot_P11511 [extracellular] + pmet_HMR_0938 [cytosol] => 17-HETE [cytosol] + H2O [cytosol] + NADP+ [cytosol] | several | - | CYP19A1 | -
(No8) | 2.1786e-05 prot_Q16678 [extracellular] + pmet_HMR_0938 [cytosol] => 17-HETE [cytosol] + H2O [cytosol] + NADP+ [cytosol] | several | - | CYP1B1 | -
(No9) | 1.177e-05 prot_P11712 [extracellular] + pmet_HMR_0938 [cytosol] => 17-HETE [cytosol] + H2O [cytosol] + NADP+ [cytosol] | several | - | CYP2C9 | -
(No10) | 2.1786e-05 prot_P10632 [extracellular] + pmet_HMR_0938 [cytosol] => 17-HETE [cytosol] + H2O [cytosol] + NADP+ [cytosol] | several | - | CYP2C8 | -
(No11) | 2.1786e-05 prot_P04798 [extracellular] + pmet_HMR_0938 [cytosol] => 17-HETE [cytosol] + H2O [cytosol] + NADP+ [cytosol] | several | - | CYP1A1 | -
(No12) | 2.1786e-05 prot_P05177 [extracellular] + pmet_HMR_0938 [cytosol] => 17-HETE [cytosol] + H2O [cytosol] + NADP+ [cytosol] | several | - | CYP1A2 | -
(No13) | 2.1786e-05 prot_P13584 [extracellular] + pmet_HMR_0938 [cytosol] => 17-HETE [cytosol] + H2O [cytosol] + NADP+ [cytosol] | several | - | CYP4B1 | -
(No14) | 2.1786e-05 prot_Q7Z449 [extracellular] + pmet_HMR_0938 [cytosol] => 17-HETE [cytosol] + H2O [cytosol] + NADP+ [cytosol] | several | - | CYP2U1 | -
(No15) | 2.1786e-05 prot_P08684 [extracellular] + pmet_HMR_0938 [cytosol] => 17-HETE [cytosol] + H2O [cytosol] + NADP+ [cytosol] | several | - | CYP3A4 | -
(No16) | 2.1786e-05 prot_P24462 [extracellular] + pmet_HMR_0938 [cytosol] => 17-HETE [cytosol] + H2O [cytosol] + NADP+ [cytosol] | several | - | CYP3A7 | -
(No17) | 1.177e-05 prot_P33261 [extracellular] + pmet_HMR_0938 [cytosol] => 17-HETE [cytosol] + H2O [cytosol] + NADP+ [cytosol] | several | - | CYP2C19 | -
(No18) | 2.1786e-05 prot_Q96SQ9 [extracellular] + pmet_HMR_0938 [cytosol] => 17-HETE [cytosol] + H2O [cytosol] + NADP+ [cytosol] | several | - | CYP2S1 | -
(No19) | 0.0006065 prot_Q9HBI6 [extracellular] + pmet_HMR_0938 [cytosol] => 17-HETE [cytosol] + H2O [cytosol] + NADP+ [cytosol] | several | - | CYP4F11 | -
(No20) | 2.1786e-05 prot_Q86W10 [extracellular] + pmet_HMR_0938 [cytosol] => 17-HETE [cytosol] + H2O [cytosol] + NADP+ [cytosol] | several | - | CYP4Z1 | -
(No21) | 2.1786e-05 prot_Q9HCS2 [extracellular] + pmet_HMR_0938 [cytosol] => 17-HETE [cytosol] + H2O [cytosol] + NADP+ [cytosol] | several | - | CYP4F12 | -
(No22) | 2.1786e-05 prot_Q8N118 [extracellular] + pmet_HMR_0938 [cytosol] => 17-HETE [cytosol] + H2O [cytosol] + NADP+ [cytosol] | several | - | CYP4X1 | -
(No23) | 2.1786e-05 prot_P98187 [extracellular] + pmet_HMR_0938 [cytosol] => 17-HETE [cytosol] + H2O [cytosol] + NADP+ [cytosol] | several | - | CYP4F8 | -
(No24) | 1.177e-05 prot_P20813 [extracellular] + pmet_HMR_0938 [cytosol] => 17-HETE [cytosol] + H2O [cytosol] + NADP+ [cytosol] | several | - | CYP2B6 | -
(No25) | 2.1786e-05 prot_P24903 [extracellular] + pmet_HMR_0938 [cytosol] => 17-HETE [cytosol] + H2O [cytosol] + NADP+ [cytosol] | several | - | CYP2F1 | -
(No26) | 2.1786e-05 prot_Q16696 [extracellular] + pmet_HMR_0938 [cytosol] => 17-HETE [cytosol] + H2O [cytosol] + NADP+ [cytosol] | several | - | CYP2A13 | -
(No27) | 2.1786e-05 prot_P20853 [extracellular] + pmet_HMR_0938 [cytosol] => 17-HETE [cytosol] + H2O [cytosol] + NADP+ [cytosol] | several | - | CYP2A7 | -
(No28) | 1.177e-05 prot_P11509 [extracellular] + pmet_HMR_0938 [cytosol] => 17-HETE [cytosol] + H2O [cytosol] + NADP+ [cytosol] | several | - | CYP2A6 | -
(arm) | arachidonate + H+ + NADPH + O2 => pmet_HMR_0939 | cytosol | - | CYP3A43 or CYP2D6 or CYP3A5 or CYP2C18 or CYP2E1 or CYP2J2 or CYP19A1 or CYP1B1 or CYP2C9 or CYP2C8 or CYP1A1 or CYP1A2 or CYP4B1 or CYP2U1 or CYP3A4 or CYP3A7 or CYP2C19 or CYP2S1 or CYP4F11 or CYP4Z1 or CYP4F12 or CYP4X1 or CYP4F8 or CYP2B6 or CYP2F1 or CYP2A13 or CYP2A7 or CYP2A6 or ENSG00000272532 or ENSG00000275211 or ENSG00000280905 or CYP3A7-CYP3A51P or ENSG00000282966 or ENSG00000283284 | -
(No1) | 2.1786e-05 prot_Q9HB55 [extracellular] + pmet_HMR_0939 [cytosol] => 18-HETE [cytosol] + H2O [cytosol] + NADP+ [cytosol] | several | - | CYP3A43 | -
(No2) | 2.1786e-05 prot_P10635 [extracellular] + pmet_HMR_0939 [cytosol] => 18-HETE [cytosol] + H2O [cytosol] + NADP+ [cytosol] | several | - | CYP2D6 | -
(No3) | 2.1786e-05 prot_P20815 [extracellular] + pmet_HMR_0939 [cytosol] => 18-HETE [cytosol] + H2O [cytosol] + NADP+ [cytosol] | several | - | CYP3A5 | -
(No4) | 2.1786e-05 prot_P33260 [extracellular] + pmet_HMR_0939 [cytosol] => 18-HETE [cytosol] + H2O [cytosol] + NADP+ [cytosol] | several | - | CYP2C18 | -
(No5) | 1.177e-05 prot_P05181 [extracellular] + pmet_HMR_0939 [cytosol] => 18-HETE [cytosol] + H2O [cytosol] + NADP+ [cytosol] | several | - | CYP2E1 | -
(No6) | 2.1786e-05 prot_P51589 [extracellular] + pmet_HMR_0939 [cytosol] => 18-HETE [cytosol] + H2O [cytosol] + NADP+ [cytosol] | several | - | CYP2J2 | -
(No7) | 5.3163e-06 prot_P11511 [extracellular] + pmet_HMR_0939 [cytosol] => 18-HETE [cytosol] + H2O [cytosol] + NADP+ [cytosol] | several | - | CYP19A1 | -
(No8) | 2.1786e-05 prot_Q16678 [extracellular] + pmet_HMR_0939 [cytosol] => 18-HETE [cytosol] + H2O [cytosol] + NADP+ [cytosol] | several | - | CYP1B1 | -
(No9) | 1.177e-05 prot_P11712 [extracellular] + pmet_HMR_0939 [cytosol] => 18-HETE [cytosol] + H2O [cytosol] + NADP+ [cytosol] | several | - | CYP2C9 | -
(No10) | 2.1786e-05 prot_P10632 [extracellular] + pmet_HMR_0939 [cytosol] => 18-HETE [cytosol] + H2O [cytosol] + NADP+ [cytosol] | several | - | CYP2C8 | -
(No11) | 2.1786e-05 prot_P04798 [extracellular] + pmet_HMR_0939 [cytosol] => 18-HETE [cytosol] + H2O [cytosol] + NADP+ [cytosol] | several | - | CYP1A1 | -
(No12) | 2.1786e-05 prot_P05177 [extracellular] + pmet_HMR_0939 [cytosol] => 18-HETE [cytosol] + H2O [cytosol] + NADP+ [cytosol] | several | - | CYP1A2 | -
(No13) | 2.1786e-05 prot_P13584 [extracellular] + pmet_HMR_0939 [cytosol] => 18-HETE [cytosol] + H2O [cytosol] + NADP+ [cytosol] | several | - | CYP4B1 | -
(No14) | 2.1786e-05 prot_Q7Z449 [extracellular] + pmet_HMR_0939 [cytosol] => 18-HETE [cytosol] + H2O [cytosol] + NADP+ [cytosol] | several | - | CYP2U1 | -
(No15) | 2.1786e-05 prot_P08684 [extracellular] + pmet_HMR_0939 [cytosol] => 18-HETE [cytosol] + H2O [cytosol] + NADP+ [cytosol] | several | - | CYP3A4 | -
(No16) | 2.1786e-05 prot_P24462 [extracellular] + pmet_HMR_0939 [cytosol] => 18-HETE [cytosol] + H2O [cytosol] + NADP+ [cytosol] | several | - | CYP3A7 | -
(No17) | 1.177e-05 prot_P33261 [extracellular] + pmet_HMR_0939 [cytosol] => 18-HETE [cytosol] + H2O [cytosol] + NADP+ [cytosol] | several | - | CYP2C19 | -
(No18) | 2.1786e-05 prot_Q96SQ9 [extracellular] + pmet_HMR_0939 [cytosol] => 18-HETE [cytosol] + H2O [cytosol] + NADP+ [cytosol] | several | - | CYP2S1 | -
(No19) | 0.0006065 prot_Q9HBI6 [extracellular] + pmet_HMR_0939 [cytosol] => 18-HETE [cytosol] + H2O [cytosol] + NADP+ [cytosol] | several | - | CYP4F11 | -
(No20) | 2.1786e-05 prot_Q86W10 [extracellular] + pmet_HMR_0939 [cytosol] => 18-HETE [cytosol] + H2O [cytosol] + NADP+ [cytosol] | several | - | CYP4Z1 | -
(No21) | 2.1786e-05 prot_Q9HCS2 [extracellular] + pmet_HMR_0939 [cytosol] => 18-HETE [cytosol] + H2O [cytosol] + NADP+ [cytosol] | several | - | CYP4F12 | -
(No22) | 2.1786e-05 prot_Q8N118 [extracellular] + pmet_HMR_0939 [cytosol] => 18-HETE [cytosol] + H2O [cytosol] + NADP+ [cytosol] | several | - | CYP4X1 | -
(No23) | 2.1786e-05 prot_P98187 [extracellular] + pmet_HMR_0939 [cytosol] => 18-HETE [cytosol] + H2O [cytosol] + NADP+ [cytosol] | several | - | CYP4F8 | -
(No24) | 1.177e-05 prot_P20813 [extracellular] + pmet_HMR_0939 [cytosol] => 18-HETE [cytosol] + H2O [cytosol] + NADP+ [cytosol] | several | - | CYP2B6 | -
(No25) | 2.1786e-05 prot_P24903 [extracellular] + pmet_HMR_0939 [cytosol] => 18-HETE [cytosol] + H2O [cytosol] + NADP+ [cytosol] | several | - | CYP2F1 | -
(No26) | 2.1786e-05 prot_Q16696 [extracellular] + pmet_HMR_0939 [cytosol] => 18-HETE [cytosol] + H2O [cytosol] + NADP+ [cytosol] | several | - | CYP2A13 | -
(No27) | 2.1786e-05 prot_P20853 [extracellular] + pmet_HMR_0939 [cytosol] => 18-HETE [cytosol] + H2O [cytosol] + NADP+ [cytosol] | several | - | CYP2A7 | -
(No28) | 1.177e-05 prot_P11509 [extracellular] + pmet_HMR_0939 [cytosol] => 18-HETE [cytosol] + H2O [cytosol] + NADP+ [cytosol] | several | - | CYP2A6 | -
(arm) | arachidonate + H+ + NADPH + O2 => pmet_HMR_0940 | cytosol | - | CYP3A43 or CYP2D6 or CYP3A5 or CYP2C18 or CYP2E1 or CYP2J2 or CYP19A1 or CYP1B1 or CYP2C9 or CYP2C8 or CYP1A1 or CYP1A2 or CYP4B1 or CYP2U1 or CYP3A4 or CYP3A7 or CYP2C19 or CYP2S1 or CYP4F11 or CYP4Z1 or CYP4F12 or CYP4X1 or CYP4F8 or CYP2B6 or CYP2F1 or CYP2A13 or CYP2A7 or CYP2A6 or ENSG00000272532 or ENSG00000275211 or ENSG00000280905 or ENSG00000282966 or ENSG00000283284 | -
(No1) | 2.1786e-05 prot_Q9HB55 [extracellular] + pmet_HMR_0940 [cytosol] => 19(S)-HETE [cytosol] + H2O [cytosol] + NADP+ [cytosol] | several | - | CYP3A43 | -
(No2) | 2.1786e-05 prot_P10635 [extracellular] + pmet_HMR_0940 [cytosol] => 19(S)-HETE [cytosol] + H2O [cytosol] + NADP+ [cytosol] | several | - | CYP2D6 | -
(No3) | 2.1786e-05 prot_P20815 [extracellular] + pmet_HMR_0940 [cytosol] => 19(S)-HETE [cytosol] + H2O [cytosol] + NADP+ [cytosol] | several | - | CYP3A5 | -
(No4) | 2.1786e-05 prot_P33260 [extracellular] + pmet_HMR_0940 [cytosol] => 19(S)-HETE [cytosol] + H2O [cytosol] + NADP+ [cytosol] | several | - | CYP2C18 | -
(No5) | 1.177e-05 prot_P05181 [extracellular] + pmet_HMR_0940 [cytosol] => 19(S)-HETE [cytosol] + H2O [cytosol] + NADP+ [cytosol] | several | - | CYP2E1 | -
(No6) | 2.1786e-05 prot_P51589 [extracellular] + pmet_HMR_0940 [cytosol] => 19(S)-HETE [cytosol] + H2O [cytosol] + NADP+ [cytosol] | several | - | CYP2J2 | -
(No7) | 5.3163e-06 prot_P11511 [extracellular] + pmet_HMR_0940 [cytosol] => 19(S)-HETE [cytosol] + H2O [cytosol] + NADP+ [cytosol] | several | - | CYP19A1 | -
(No8) | 2.1786e-05 prot_Q16678 [extracellular] + pmet_HMR_0940 [cytosol] => 19(S)-HETE [cytosol] + H2O [cytosol] + NADP+ [cytosol] | several | - | CYP1B1 | -
(No9) | 1.177e-05 prot_P11712 [extracellular] + pmet_HMR_0940 [cytosol] => 19(S)-HETE [cytosol] + H2O [cytosol] + NADP+ [cytosol] | several | - | CYP2C9 | -
(No10) | 2.1786e-05 prot_P10632 [extracellular] + pmet_HMR_0940 [cytosol] => 19(S)-HETE [cytosol] + H2O [cytosol] + NADP+ [cytosol] | several | - | CYP2C8 | -
(No11) | 2.1786e-05 prot_P04798 [extracellular] + pmet_HMR_0940 [cytosol] => 19(S)-HETE [cytosol] + H2O [cytosol] + NADP+ [cytosol] | several | - | CYP1A1 | -
(No12) | 2.1786e-05 prot_P05177 [extracellular] + pmet_HMR_0940 [cytosol] => 19(S)-HETE [cytosol] + H2O [cytosol] + NADP+ [cytosol] | several | - | CYP1A2 | -
(No13) | 2.1786e-05 prot_P13584 [extracellular] + pmet_HMR_0940 [cytosol] => 19(S)-HETE [cytosol] + H2O [cytosol] + NADP+ [cytosol] | several | - | CYP4B1 | -
(No14) | 2.1786e-05 prot_Q7Z449 [extracellular] + pmet_HMR_0940 [cytosol] => 19(S)-HETE [cytosol] + H2O [cytosol] + NADP+ [cytosol] | several | - | CYP2U1 | -
(No15) | 2.1786e-05 prot_P08684 [extracellular] + pmet_HMR_0940 [cytosol] => 19(S)-HETE [cytosol] + H2O [cytosol] + NADP+ [cytosol] | several | - | CYP3A4 | -
(No16) | 2.1786e-05 prot_P24462 [extracellular] + pmet_HMR_0940 [cytosol] => 19(S)-HETE [cytosol] + H2O [cytosol] + NADP+ [cytosol] | several | - | CYP3A7 | -
(No17) | 1.177e-05 prot_P33261 [extracellular] + pmet_HMR_0940 [cytosol] => 19(S)-HETE [cytosol] + H2O [cytosol] + NADP+ [cytosol] | several | - | CYP2C19 | -
(No18) | 2.1786e-05 prot_Q96SQ9 [extracellular] + pmet_HMR_0940 [cytosol] => 19(S)-HETE [cytosol] + H2O [cytosol] + NADP+ [cytosol] | several | - | CYP2S1 | -
(No19) | 0.0006065 prot_Q9HBI6 [extracellular] + pmet_HMR_0940 [cytosol] => 19(S)-HETE [cytosol] + H2O [cytosol] + NADP+ [cytosol] | several | - | CYP4F11 | -
(No20) | 2.1786e-05 prot_Q86W10 [extracellular] + pmet_HMR_0940 [cytosol] => 19(S)-HETE [cytosol] + H2O [cytosol] + NADP+ [cytosol] | several | - | CYP4Z1 | -
(No21) | 2.1786e-05 prot_Q9HCS2 [extracellular] + pmet_HMR_0940 [cytosol] => 19(S)-HETE [cytosol] + H2O [cytosol] + NADP+ [cytosol] | several | - | CYP4F12 | -
(No22) | 2.1786e-05 prot_Q8N118 [extracellular] + pmet_HMR_0940 [cytosol] => 19(S)-HETE [cytosol] + H2O [cytosol] + NADP+ [cytosol] | several | - | CYP4X1 | -
(No23) | 2.1786e-05 prot_P98187 [extracellular] + pmet_HMR_0940 [cytosol] => 19(S)-HETE [cytosol] + H2O [cytosol] + NADP+ [cytosol] | several | - | CYP4F8 | -
(No24) | 1.177e-05 prot_P20813 [extracellular] + pmet_HMR_0940 [cytosol] => 19(S)-HETE [cytosol] + H2O [cytosol] + NADP+ [cytosol] | several | - | CYP2B6 | -
(No25) | 2.1786e-05 prot_P24903 [extracellular] + pmet_HMR_0940 [cytosol] => 19(S)-HETE [cytosol] + H2O [cytosol] + NADP+ [cytosol] | several | - | CYP2F1 | -
(No26) | 2.1786e-05 prot_Q16696 [extracellular] + pmet_HMR_0940 [cytosol] => 19(S)-HETE [cytosol] + H2O [cytosol] + NADP+ [cytosol] | several | - | CYP2A13 | -
(No27) | 2.1786e-05 prot_P20853 [extracellular] + pmet_HMR_0940 [cytosol] => 19(S)-HETE [cytosol] + H2O [cytosol] + NADP+ [cytosol] | several | - | CYP2A7 | -
(No28) | 1.177e-05 prot_P11509 [extracellular] + pmet_HMR_0940 [cytosol] => 19(S)-HETE [cytosol] + H2O [cytosol] + NADP+ [cytosol] | several | - | CYP2A6 | -
(arm) | arachidonate + H+ + NADPH + O2 => pmet_HMR_0941 | cytosol | - | CYP4A22 or CYP4A11 | -
(No1) | pmet_HMR_0941 [cytosol] + 0.00033467 prot_Q5TCH4 [extracellular] => 20-hydroxy-arachidonate [cytosol] + H2O [cytosol] + NADP+ [cytosol] | several | - | CYP4A22 | -
(No2) | pmet_HMR_0941 [cytosol] + 0.00033467 prot_Q02928 [extracellular] => 20-hydroxy-arachidonate [cytosol] + H2O [cytosol] + NADP+ [cytosol] | several | - | CYP4A11 | -
(arm) | arachidonate + H+ + NADPH + O2 => pmet_HMR_0942 | cytosol | - | CYP3A43 or CYP2D6 or CYP3A5 or CYP2C18 or CYP2E1 or CYP2J2 or CYP19A1 or CYP1B1 or CYP2C9 or CYP2C8 or CYP1A1 or CYP1A2 or CYP4B1 or CYP2U1 or CYP3A4 or CYP3A7 or CYP2C19 or CYP2S1 or CYP4F11 or CYP4Z1 or CYP4F12 or CYP4X1 or CYP4F8 or CYP2B6 or CYP2F1 or CYP2A13 or CYP2A7 or CYP2A6 or ENSG00000272532 or ENSG00000275211 or ENSG00000280905 or ENSG00000282966 or ENSG00000283284 | -
(No1) | 2.1786e-05 prot_Q9HB55 [extracellular] + pmet_HMR_0942 [cytosol] => 5,6-EET [cytosol] + H2O [cytosol] + NADP+ [cytosol] | several | - | CYP3A43 | -
(arm) | 5,6-EET + H2O => pmet_HMR_0945 | cytosol | - | EPHX2 or EPHX1 | -
(No1) | 5.5556e-05 prot_P34913 [extracellular] + pmet_HMR_0945 [cytosol] => 5,6-DHET [cytosol] | several | - | EPHX2 | -
(No2) | 0.00020745 prot_P07099 [extracellular] + pmet_HMR_0945 [cytosol] => 5,6-DHET [cytosol] | several | - | EPHX1 | -
(No2) | 2.1786e-05 prot_P10635 [extracellular] + pmet_HMR_0942 [cytosol] => 5,6-EET [cytosol] + H2O [cytosol] + NADP+ [cytosol] | several | - | CYP2D6 | -
(No3) | 2.1786e-05 prot_P20815 [extracellular] + pmet_HMR_0942 [cytosol] => 5,6-EET [cytosol] + H2O [cytosol] + NADP+ [cytosol] | several | - | CYP3A5 | -
(No4) | 2.1786e-05 prot_P33260 [extracellular] + pmet_HMR_0942 [cytosol] => 5,6-EET [cytosol] + H2O [cytosol] + NADP+ [cytosol] | several | - | CYP2C18 | -
(No5) | 1.177e-05 prot_P05181 [extracellular] + pmet_HMR_0942 [cytosol] => 5,6-EET [cytosol] + H2O [cytosol] + NADP+ [cytosol] | several | - | CYP2E1 | -
(No6) | 2.1786e-05 prot_P51589 [extracellular] + pmet_HMR_0942 [cytosol] => 5,6-EET [cytosol] + H2O [cytosol] + NADP+ [cytosol] | several | - | CYP2J2 | -
(No7) | 5.3163e-06 prot_P11511 [extracellular] + pmet_HMR_0942 [cytosol] => 5,6-EET [cytosol] + H2O [cytosol] + NADP+ [cytosol] | several | - | CYP19A1 | -
(No8) | 2.1786e-05 prot_Q16678 [extracellular] + pmet_HMR_0942 [cytosol] => 5,6-EET [cytosol] + H2O [cytosol] + NADP+ [cytosol] | several | - | CYP1B1 | -
(No9) | 1.177e-05 prot_P11712 [extracellular] + pmet_HMR_0942 [cytosol] => 5,6-EET [cytosol] + H2O [cytosol] + NADP+ [cytosol] | several | - | CYP2C9 | -
(No10) | 2.1786e-05 prot_P10632 [extracellular] + pmet_HMR_0942 [cytosol] => 5,6-EET [cytosol] + H2O [cytosol] + NADP+ [cytosol] | several | - | CYP2C8 | -
(No11) | 2.1786e-05 prot_P04798 [extracellular] + pmet_HMR_0942 [cytosol] => 5,6-EET [cytosol] + H2O [cytosol] + NADP+ [cytosol] | several | - | CYP1A1 | -
(No12) | 2.1786e-05 prot_P05177 [extracellular] + pmet_HMR_0942 [cytosol] => 5,6-EET [cytosol] + H2O [cytosol] + NADP+ [cytosol] | several | - | CYP1A2 | -
(No13) | 2.1786e-05 prot_P13584 [extracellular] + pmet_HMR_0942 [cytosol] => 5,6-EET [cytosol] + H2O [cytosol] + NADP+ [cytosol] | several | - | CYP4B1 | -
(No14) | 2.1786e-05 prot_Q7Z449 [extracellular] + pmet_HMR_0942 [cytosol] => 5,6-EET [cytosol] + H2O [cytosol] + NADP+ [cytosol] | several | - | CYP2U1 | -
(No15) | 2.1786e-05 prot_P08684 [extracellular] + pmet_HMR_0942 [cytosol] => 5,6-EET [cytosol] + H2O [cytosol] + NADP+ [cytosol] | several | - | CYP3A4 | -
(No16) | 2.1786e-05 prot_P24462 [extracellular] + pmet_HMR_0942 [cytosol] => 5,6-EET [cytosol] + H2O [cytosol] + NADP+ [cytosol] | several | - | CYP3A7 | -
(No17) | 1.177e-05 prot_P33261 [extracellular] + pmet_HMR_0942 [cytosol] => 5,6-EET [cytosol] + H2O [cytosol] + NADP+ [cytosol] | several | - | CYP2C19 | -
(No18) | 2.1786e-05 prot_Q96SQ9 [extracellular] + pmet_HMR_0942 [cytosol] => 5,6-EET [cytosol] + H2O [cytosol] + NADP+ [cytosol] | several | - | CYP2S1 | -
(No19) | 0.0006065 prot_Q9HBI6 [extracellular] + pmet_HMR_0942 [cytosol] => 5,6-EET [cytosol] + H2O [cytosol] + NADP+ [cytosol] | several | - | CYP4F11 | -
(No20) | 2.1786e-05 prot_Q86W10 [extracellular] + pmet_HMR_0942 [cytosol] => 5,6-EET [cytosol] + H2O [cytosol] + NADP+ [cytosol] | several | - | CYP4Z1 | -
(No21) | 2.1786e-05 prot_Q9HCS2 [extracellular] + pmet_HMR_0942 [cytosol] => 5,6-EET [cytosol] + H2O [cytosol] + NADP+ [cytosol] | several | - | CYP4F12 | -
(No22) | 2.1786e-05 prot_Q8N118 [extracellular] + pmet_HMR_0942 [cytosol] => 5,6-EET [cytosol] + H2O [cytosol] + NADP+ [cytosol] | several | - | CYP4X1 | -
(No23) | 2.1786e-05 prot_P98187 [extracellular] + pmet_HMR_0942 [cytosol] => 5,6-EET [cytosol] + H2O [cytosol] + NADP+ [cytosol] | several | - | CYP4F8 | -
(No24) | 1.177e-05 prot_P20813 [extracellular] + pmet_HMR_0942 [cytosol] => 5,6-EET [cytosol] + H2O [cytosol] + NADP+ [cytosol] | several | - | CYP2B6 | -
(No25) | 2.1786e-05 prot_P24903 [extracellular] + pmet_HMR_0942 [cytosol] => 5,6-EET [cytosol] + H2O [cytosol] + NADP+ [cytosol] | several | - | CYP2F1 | -
(No26) | 2.1786e-05 prot_Q16696 [extracellular] + pmet_HMR_0942 [cytosol] => 5,6-EET [cytosol] + H2O [cytosol] + NADP+ [cytosol] | several | - | CYP2A13 | -
(No27) | 2.1786e-05 prot_P20853 [extracellular] + pmet_HMR_0942 [cytosol] => 5,6-EET [cytosol] + H2O [cytosol] + NADP+ [cytosol] | several | - | CYP2A7 | -
(No28) | 1.177e-05 prot_P11509 [extracellular] + pmet_HMR_0942 [cytosol] => 5,6-EET [cytosol] + H2O [cytosol] + NADP+ [cytosol] | several | - | CYP2A6 | -
(arm) | arachidonate + FADH2 + O2 => pmet_HMR_0943 | cytosol | - | CYP3A43 or CYP2D6 or CYP3A5 or CYP2C18 or CYP2E1 or CYP2J2 or CYP19A1 or CYP1B1 or CYP2C9 or CYP2C8 or CYP1A1 or CYP1A2 or CYP4B1 or CYP2U1 or CYP3A4 or CYP3A7 or CYP2C19 or CYP2S1 or CYP4F11 or CYP4Z1 or CYP4F12 or CYP4X1 or CYP4F8 or CYP2B6 or CYP2F1 or CYP2A13 or CYP2A7 or CYP2A6 or ENSG00000272532 or ENSG00000275211 or ENSG00000280905 or CYP3A7-CYP3A51P or ENSG00000282966 or ENSG00000283284 | -
(No1) | 2.2694e-06 prot_Q9HB55 [extracellular] + pmet_HMR_0943 [cytosol] => 5,6-EET [cytosol] + FAD [cytosol] + H2O [cytosol] | several | - | CYP3A43 | -
(No2) | 2.2694e-06 prot_P10635 [extracellular] + pmet_HMR_0943 [cytosol] => 5,6-EET [cytosol] + FAD [cytosol] + H2O [cytosol] | several | - | CYP2D6 | -
(No3) | 2.2694e-06 prot_P20815 [extracellular] + pmet_HMR_0943 [cytosol] => 5,6-EET [cytosol] + FAD [cytosol] + H2O [cytosol] | several | - | CYP3A5 | -
(No4) | 2.2694e-06 prot_P33260 [extracellular] + pmet_HMR_0943 [cytosol] => 5,6-EET [cytosol] + FAD [cytosol] + H2O [cytosol] | several | - | CYP2C18 | -
(No5) | 1.7147e-05 prot_P05181 [extracellular] + pmet_HMR_0943 [cytosol] => 5,6-EET [cytosol] + FAD [cytosol] + H2O [cytosol] | several | - | CYP2E1 | -
(No6) | 2.2694e-06 prot_P51589 [extracellular] + pmet_HMR_0943 [cytosol] => 5,6-EET [cytosol] + FAD [cytosol] + H2O [cytosol] | several | - | CYP2J2 | -
(No7) | 5.3163e-06 prot_P11511 [extracellular] + pmet_HMR_0943 [cytosol] => 5,6-EET [cytosol] + FAD [cytosol] + H2O [cytosol] | several | - | CYP19A1 | -
(No8) | 2.2694e-06 prot_Q16678 [extracellular] + pmet_HMR_0943 [cytosol] => 5,6-EET [cytosol] + FAD [cytosol] + H2O [cytosol] | several | - | CYP1B1 | -
(No9) | 1.7147e-05 prot_P11712 [extracellular] + pmet_HMR_0943 [cytosol] => 5,6-EET [cytosol] + FAD [cytosol] + H2O [cytosol] | several | - | CYP2C9 | -
(No10) | 2.2694e-06 prot_P10632 [extracellular] + pmet_HMR_0943 [cytosol] => 5,6-EET [cytosol] + FAD [cytosol] + H2O [cytosol] | several | - | CYP2C8 | -
(No11) | 2.2694e-06 prot_P04798 [extracellular] + pmet_HMR_0943 [cytosol] => 5,6-EET [cytosol] + FAD [cytosol] + H2O [cytosol] | several | - | CYP1A1 | -
(No12) | 2.2694e-06 prot_P05177 [extracellular] + pmet_HMR_0943 [cytosol] => 5,6-EET [cytosol] + FAD [cytosol] + H2O [cytosol] | several | - | CYP1A2 | -
(No13) | 2.2694e-06 prot_P13584 [extracellular] + pmet_HMR_0943 [cytosol] => 5,6-EET [cytosol] + FAD [cytosol] + H2O [cytosol] | several | - | CYP4B1 | -
(No14) | 2.2694e-06 prot_Q7Z449 [extracellular] + pmet_HMR_0943 [cytosol] => 5,6-EET [cytosol] + FAD [cytosol] + H2O [cytosol] | several | - | CYP2U1 | -
(No15) | 0.0022222 prot_P08684 [extracellular] + pmet_HMR_0943 [cytosol] => 5,6-EET [cytosol] + FAD [cytosol] + H2O [cytosol] | several | - | CYP3A4 | -
(No16) | 2.2694e-06 prot_P24462 [extracellular] + pmet_HMR_0943 [cytosol] => 5,6-EET [cytosol] + FAD [cytosol] + H2O [cytosol] | several | - | CYP3A7 | -
(No17) | 1.7147e-05 prot_P33261 [extracellular] + pmet_HMR_0943 [cytosol] => 5,6-EET [cytosol] + FAD [cytosol] + H2O [cytosol] | several | - | CYP2C19 | -
(No18) | 2.2694e-06 prot_Q96SQ9 [extracellular] + pmet_HMR_0943 [cytosol] => 5,6-EET [cytosol] + FAD [cytosol] + H2O [cytosol] | several | - | CYP2S1 | -
(No19) | 0.0006065 prot_Q9HBI6 [extracellular] + pmet_HMR_0943 [cytosol] => 5,6-EET [cytosol] + FAD [cytosol] + H2O [cytosol] | several | - | CYP4F11 | -
(No20) | 2.2694e-06 prot_Q86W10 [extracellular] + pmet_HMR_0943 [cytosol] => 5,6-EET [cytosol] + FAD [cytosol] + H2O [cytosol] | several | - | CYP4Z1 | -
(No21) | 2.2694e-06 prot_Q9HCS2 [extracellular] + pmet_HMR_0943 [cytosol] => 5,6-EET [cytosol] + FAD [cytosol] + H2O [cytosol] | several | - | CYP4F12 | -
(No22) | 2.2694e-06 prot_Q8N118 [extracellular] + pmet_HMR_0943 [cytosol] => 5,6-EET [cytosol] + FAD [cytosol] + H2O [cytosol] | several | - | CYP4X1 | -
(No23) | 2.2694e-06 prot_P98187 [extracellular] + pmet_HMR_0943 [cytosol] => 5,6-EET [cytosol] + FAD [cytosol] + H2O [cytosol] | several | - | CYP4F8 | -
(No24) | 1.7147e-05 prot_P20813 [extracellular] + pmet_HMR_0943 [cytosol] => 5,6-EET [cytosol] + FAD [cytosol] + H2O [cytosol] | several | - | CYP2B6 | -
(No25) | 2.2694e-06 prot_P24903 [extracellular] + pmet_HMR_0943 [cytosol] => 5,6-EET [cytosol] + FAD [cytosol] + H2O [cytosol] | several | - | CYP2F1 | -
(No26) | 2.2694e-06 prot_Q16696 [extracellular] + pmet_HMR_0943 [cytosol] => 5,6-EET [cytosol] + FAD [cytosol] + H2O [cytosol] | several | - | CYP2A13 | -
(No27) | 2.2694e-06 prot_P20853 [extracellular] + pmet_HMR_0943 [cytosol] => 5,6-EET [cytosol] + FAD [cytosol] + H2O [cytosol] | several | - | CYP2A7 | -
(No28) | 1.7147e-05 prot_P11509 [extracellular] + pmet_HMR_0943 [cytosol] => 5,6-EET [cytosol] + FAD [cytosol] + H2O [cytosol] | several | - | CYP2A6 | -
(arm) | arachidonate + FADH2 + O2 => pmet_HMR_0944 | endoplasmic reticulum | - | CYP3A43 or CYP2D6 or CYP3A5 or CYP2C18 or CYP2E1 or CYP2J2 or CYP19A1 or CYP1B1 or CYP2C9 or CYP2C8 or CYP1A1 or CYP1A2 or CYP4B1 or CYP2U1 or CYP3A4 or CYP3A7 or CYP2C19 or CYP2S1 or CYP4F11 or CYP4Z1 or CYP4F12 or CYP4X1 or CYP4F8 or CYP2B6 or CYP2F1 or CYP2A13 or CYP2A7 or CYP2A6 or ENSG00000272532 or ENSG00000275211 or ENSG00000280905 or CYP3A7-CYP3A51P or ENSG00000282966 or ENSG00000283284 | -
(No1) | 2.2694e-06 prot_Q9HB55 [extracellular] + pmet_HMR_0944 [endoplasmic reticulum] => 5,6-EET [endoplasmic reticulum] + FAD [endoplasmic reticulum] + H2O [endoplasmic reticulum] | several | - | CYP3A43 | -
(No2) | 2.2694e-06 prot_P10635 [extracellular] + pmet_HMR_0944 [endoplasmic reticulum] => 5,6-EET [endoplasmic reticulum] + FAD [endoplasmic reticulum] + H2O [endoplasmic reticulum] | several | - | CYP2D6 | -
(No3) | 2.2694e-06 prot_P20815 [extracellular] + pmet_HMR_0944 [endoplasmic reticulum] => 5,6-EET [endoplasmic reticulum] + FAD [endoplasmic reticulum] + H2O [endoplasmic reticulum] | several | - | CYP3A5 | -
(No4) | 2.2694e-06 prot_P33260 [extracellular] + pmet_HMR_0944 [endoplasmic reticulum] => 5,6-EET [endoplasmic reticulum] + FAD [endoplasmic reticulum] + H2O [endoplasmic reticulum] | several | - | CYP2C18 | -
(No5) | 1.7147e-05 prot_P05181 [extracellular] + pmet_HMR_0944 [endoplasmic reticulum] => 5,6-EET [endoplasmic reticulum] + FAD [endoplasmic reticulum] + H2O [endoplasmic reticulum] | several | - | CYP2E1 | -
(No6) | 2.2694e-06 prot_P51589 [extracellular] + pmet_HMR_0944 [endoplasmic reticulum] => 5,6-EET [endoplasmic reticulum] + FAD [endoplasmic reticulum] + H2O [endoplasmic reticulum] | several | - | CYP2J2 | -
(No7) | 5.3163e-06 prot_P11511 [extracellular] + pmet_HMR_0944 [endoplasmic reticulum] => 5,6-EET [endoplasmic reticulum] + FAD [endoplasmic reticulum] + H2O [endoplasmic reticulum] | several | - | CYP19A1 | -
(No8) | 2.2694e-06 prot_Q16678 [extracellular] + pmet_HMR_0944 [endoplasmic reticulum] => 5,6-EET [endoplasmic reticulum] + FAD [endoplasmic reticulum] + H2O [endoplasmic reticulum] | several | - | CYP1B1 | -
(No9) | 1.7147e-05 prot_P11712 [extracellular] + pmet_HMR_0944 [endoplasmic reticulum] => 5,6-EET [endoplasmic reticulum] + FAD [endoplasmic reticulum] + H2O [endoplasmic reticulum] | several | - | CYP2C9 | -
(No10) | 2.2694e-06 prot_P10632 [extracellular] + pmet_HMR_0944 [endoplasmic reticulum] => 5,6-EET [endoplasmic reticulum] + FAD [endoplasmic reticulum] + H2O [endoplasmic reticulum] | several | - | CYP2C8 | -
(No11) | 2.2694e-06 prot_P04798 [extracellular] + pmet_HMR_0944 [endoplasmic reticulum] => 5,6-EET [endoplasmic reticulum] + FAD [endoplasmic reticulum] + H2O [endoplasmic reticulum] | several | - | CYP1A1 | -
(No12) | 2.2694e-06 prot_P05177 [extracellular] + pmet_HMR_0944 [endoplasmic reticulum] => 5,6-EET [endoplasmic reticulum] + FAD [endoplasmic reticulum] + H2O [endoplasmic reticulum] | several | - | CYP1A2 | -
(No13) | 2.2694e-06 prot_P13584 [extracellular] + pmet_HMR_0944 [endoplasmic reticulum] => 5,6-EET [endoplasmic reticulum] + FAD [endoplasmic reticulum] + H2O [endoplasmic reticulum] | several | - | CYP4B1 | -
(No14) | 2.2694e-06 prot_Q7Z449 [extracellular] + pmet_HMR_0944 [endoplasmic reticulum] => 5,6-EET [endoplasmic reticulum] + FAD [endoplasmic reticulum] + H2O [endoplasmic reticulum] | several | - | CYP2U1 | -
(No15) | 0.0022222 prot_P08684 [extracellular] + pmet_HMR_0944 [endoplasmic reticulum] => 5,6-EET [endoplasmic reticulum] + FAD [endoplasmic reticulum] + H2O [endoplasmic reticulum] | several | - | CYP3A4 | -
(No16) | 2.2694e-06 prot_P24462 [extracellular] + pmet_HMR_0944 [endoplasmic reticulum] => 5,6-EET [endoplasmic reticulum] + FAD [endoplasmic reticulum] + H2O [endoplasmic reticulum] | several | - | CYP3A7 | -
(No17) | 1.7147e-05 prot_P33261 [extracellular] + pmet_HMR_0944 [endoplasmic reticulum] => 5,6-EET [endoplasmic reticulum] + FAD [endoplasmic reticulum] + H2O [endoplasmic reticulum] | several | - | CYP2C19 | -
(No18) | 2.2694e-06 prot_Q96SQ9 [extracellular] + pmet_HMR_0944 [endoplasmic reticulum] => 5,6-EET [endoplasmic reticulum] + FAD [endoplasmic reticulum] + H2O [endoplasmic reticulum] | several | - | CYP2S1 | -
(No19) | 0.0006065 prot_Q9HBI6 [extracellular] + pmet_HMR_0944 [endoplasmic reticulum] => 5,6-EET [endoplasmic reticulum] + FAD [endoplasmic reticulum] + H2O [endoplasmic reticulum] | several | - | CYP4F11 | -
(No20) | 2.2694e-06 prot_Q86W10 [extracellular] + pmet_HMR_0944 [endoplasmic reticulum] => 5,6-EET [endoplasmic reticulum] + FAD [endoplasmic reticulum] + H2O [endoplasmic reticulum] | several | - | CYP4Z1 | -
(No21) | 2.2694e-06 prot_Q9HCS2 [extracellular] + pmet_HMR_0944 [endoplasmic reticulum] => 5,6-EET [endoplasmic reticulum] + FAD [endoplasmic reticulum] + H2O [endoplasmic reticulum] | several | - | CYP4F12 | -
(No22) | 2.2694e-06 prot_Q8N118 [extracellular] + pmet_HMR_0944 [endoplasmic reticulum] => 5,6-EET [endoplasmic reticulum] + FAD [endoplasmic reticulum] + H2O [endoplasmic reticulum] | several | - | CYP4X1 | -
(No23) | 2.2694e-06 prot_P98187 [extracellular] + pmet_HMR_0944 [endoplasmic reticulum] => 5,6-EET [endoplasmic reticulum] + FAD [endoplasmic reticulum] + H2O [endoplasmic reticulum] | several | - | CYP4F8 | -
(No24) | 1.7147e-05 prot_P20813 [extracellular] + pmet_HMR_0944 [endoplasmic reticulum] => 5,6-EET [endoplasmic reticulum] + FAD [endoplasmic reticulum] + H2O [endoplasmic reticulum] | several | - | CYP2B6 | -
(No25) | 2.2694e-06 prot_P24903 [extracellular] + pmet_HMR_0944 [endoplasmic reticulum] => 5,6-EET [endoplasmic reticulum] + FAD [endoplasmic reticulum] + H2O [endoplasmic reticulum] | several | - | CYP2F1 | -
(No26) | 2.2694e-06 prot_Q16696 [extracellular] + pmet_HMR_0944 [endoplasmic reticulum] => 5,6-EET [endoplasmic reticulum] + FAD [endoplasmic reticulum] + H2O [endoplasmic reticulum] | several | - | CYP2A13 | -
(No27) | 2.2694e-06 prot_P20853 [extracellular] + pmet_HMR_0944 [endoplasmic reticulum] => 5,6-EET [endoplasmic reticulum] + FAD [endoplasmic reticulum] + H2O [endoplasmic reticulum] | several | - | CYP2A7 | -
(No28) | 1.7147e-05 prot_P11509 [extracellular] + pmet_HMR_0944 [endoplasmic reticulum] => 5,6-EET [endoplasmic reticulum] + FAD [endoplasmic reticulum] + H2O [endoplasmic reticulum] | several | - | CYP2A6 | -
(arm) | arachidonate + H+ + NADPH + O2 => pmet_HMR_0946 | cytosol | - | CYP3A43 or CYP2D6 or CYP3A5 or CYP2C18 or CYP2E1 or CYP2J2 or CYP19A1 or CYP1B1 or CYP2C9 or CYP2C8 or CYP1A1 or CYP1A2 or CYP4B1 or CYP2U1 or CYP3A4 or CYP3A7 or CYP2C19 or CYP2S1 or CYP4F11 or CYP4Z1 or CYP4F12 or CYP4X1 or CYP4F8 or CYP2B6 or CYP2F1 or CYP2A13 or CYP2A7 or CYP2A6 or ENSG00000272532 or ENSG00000275211 or ENSG00000280905 or ENSG00000282966 or ENSG00000283284 | -
(No1) | 2.1786e-05 prot_Q9HB55 [extracellular] + pmet_HMR_0946 [cytosol] => 8,9-EET [cytosol] + H2O [cytosol] + NADP+ [cytosol] | several | - | CYP3A43 | -
(arm) | 8,9-EET + H2O => pmet_HMR_0949 | cytosol | - | EPHX2 or EPHX1 | -
(No1) | 5.5556e-05 prot_P34913 [extracellular] + pmet_HMR_0949 [cytosol] => 8,9-DHET [cytosol] | several | - | EPHX2 | -
(No2) | 0.00020745 prot_P07099 [extracellular] + pmet_HMR_0949 [cytosol] => 8,9-DHET [cytosol] | several | - | EPHX1 | -
(No2) | 2.1786e-05 prot_P10635 [extracellular] + pmet_HMR_0946 [cytosol] => 8,9-EET [cytosol] + H2O [cytosol] + NADP+ [cytosol] | several | - | CYP2D6 | -
(No3) | 2.1786e-05 prot_P20815 [extracellular] + pmet_HMR_0946 [cytosol] => 8,9-EET [cytosol] + H2O [cytosol] + NADP+ [cytosol] | several | - | CYP3A5 | -
(No4) | 2.1786e-05 prot_P33260 [extracellular] + pmet_HMR_0946 [cytosol] => 8,9-EET [cytosol] + H2O [cytosol] + NADP+ [cytosol] | several | - | CYP2C18 | -
(No5) | 1.177e-05 prot_P05181 [extracellular] + pmet_HMR_0946 [cytosol] => 8,9-EET [cytosol] + H2O [cytosol] + NADP+ [cytosol] | several | - | CYP2E1 | -
(No6) | 2.1786e-05 prot_P51589 [extracellular] + pmet_HMR_0946 [cytosol] => 8,9-EET [cytosol] + H2O [cytosol] + NADP+ [cytosol] | several | - | CYP2J2 | -
(No7) | 5.3163e-06 prot_P11511 [extracellular] + pmet_HMR_0946 [cytosol] => 8,9-EET [cytosol] + H2O [cytosol] + NADP+ [cytosol] | several | - | CYP19A1 | -
(No8) | 2.1786e-05 prot_Q16678 [extracellular] + pmet_HMR_0946 [cytosol] => 8,9-EET [cytosol] + H2O [cytosol] + NADP+ [cytosol] | several | - | CYP1B1 | -
(No9) | 1.177e-05 prot_P11712 [extracellular] + pmet_HMR_0946 [cytosol] => 8,9-EET [cytosol] + H2O [cytosol] + NADP+ [cytosol] | several | - | CYP2C9 | -
(No10) | 2.1786e-05 prot_P10632 [extracellular] + pmet_HMR_0946 [cytosol] => 8,9-EET [cytosol] + H2O [cytosol] + NADP+ [cytosol] | several | - | CYP2C8 | -

Subsystem: Arachidonic acid metabolism